Lysine biosynthesis in Lactobacillus acidophilus (strain ATCC 700396 / NCK56 / N2 / NCFM)
Subsystem of Path2Models BMID000000141178, a genome-scale metabolic model of Lactobacillus acidophilus (strain ATCC 700396 / NCK56 / N2 / NCFM). It holds 15 reactions and 17 genes.
The model assigns no subsystems; reactions are grouped by the KEGG pathway of their KEGG reaction, so a group may be only a fragment of its pathway. Arrows are two-way because the pipeline did not curate directions.

- ATP + L-aspartate(1-) ⇌ 4-phosphonato-L-aspartic acid(2-) + ADP in the intracellular. ATP:L-aspartate 4-phosphotransferase (EC 2.7.2.4), encoded by LBA0850 or LBA1215.
- H(+) + 4-phosphonato-L-aspartic acid(2-) + NADPH ⇌ L-aspartate 4-semialdehyde + NADP(+) + phosphate in the intracellular. L-Aspartate-4-semialdehyde:NADP+ oxidoreductase (phosphorylating) (EC 1.2.1.11), encoded by LBA0857 or MetaCyc_GJO8_1400_MONOMER.
- H(+) + NADH(2-) + L-aspartate 4-semialdehyde ⇌ L-homoserine zwitterion + NAD(+) in the intracellular. L-Homoserine:NAD+ oxidoreductase (EC 1.1.1.3), encoded by LBA1212.
- H(+) + L-aspartate 4-semialdehyde + NADPH ⇌ L-homoserine zwitterion + NADP(+) in the intracellular. L-homoserine:NADP+ oxidoreductase (EC 1.1.1.3), encoded by LBA1212.
- H(+) + NADPH + (S)-2,3-dihydrodipicolinate ⇌ (S)-2,3,4,5-tetrahydrodipicolinate(2-) + NADP(+) in the intracellular. 2,3,4,5-Tetrahydrodipicolinate:NADP+ oxidoreductase (EC 1.3.1.26), encoded by LBA0855.
- H(+) + NADH(2-) + (S)-2,3-dihydrodipicolinate ⇌ (S)-2,3,4,5-tetrahydrodipicolinate(2-) + NAD(+) in the intracellular. 2,3,4,5-Tetrahydrodipicolinate:NAD+ oxidoreductase (EC 1.3.1.26), encoded by LBA0855.
- H2O + (S)-2,3,4,5-tetrahydrodipicolinate(2-) + succinyl-CoA(5-) ⇌ CoA + L-2-succinylamino-6-oxoheptanedioate(3-) in the intracellular. Succinyl-CoA:2,3,4,5-tetrahydropyridine-2,6-dicarboxylate N-succinyltransferase (EC 2.3.1.117), encoded by LBA0852.
- H(+) + H2O + (S)-2,3,4,5-tetrahydrodipicolinate(2-) ⇌ (S)-2-amino-6-oxopimelate in the intracellular. R04336 (EC 3.5.99.-), no gene assigned.
- pyruvate + L-aspartate 4-semialdehyde ⇌ H(+) + H2O + (4S)-4-hydroxy-2,3,4,5-tetrahydro-(2S)-dipicolinate in the intracellular. L-aspartate-4-semialdehyde hydro-lyase [adding pyruvate and cyclizing; (2S,4S)-4-hydroxy-2,3,4,5-tetrahydrodipicolinate-forming] (EC 4.3.3.-, 4.3.3.7), encoded by LBA0854 or MetaCyc_GJO8_1396_MONOMER.
- H(+) + UDP-N-acetylmuramoyl-L-alanyl-D-glutamyl-6-carboxy-L-lysyl-D-alanyl-D-alanine + ADP + phosphate ⇌ UDP-N-acetylmuramoyl-L-alanyl-D-gamma-glutamyl-meso-2,6-diaminoheptanedioate(4-) + ATP + D-alanyl-D-alanine in the intracellular. UDP-N-acetylmuramoyl-L-alanyl-D-glutamyl-meso-2,6-diaminoheptanedioate:D-alanyl-D-alanine ligase(ADP-forming) (EC 6.3.2.10, 6.3.2.15), encoded by LBA0266.
- H(+) + UDP-N-acetylmuramoyl-L-alanyl-D-gamma-glutamyl-meso-2,6-diaminoheptanedioate(4-) + ADP + phosphate ⇌ ATP + meso-2,6-diaminopimelic acid dizwitterion + UDP-N-acetylmuramoyl-L-alanyl-D-glutamate(4-) in the intracellular. UDP-N-acetylmuramoyl-L-alanyl-D-glutamate:(L)-meso-2,6-diaminoheptanedioate gamma-ligase (ADP-forming) (EC 6.3.2.13), encoded by LBA0765 or LBA1818.
- (2S,6S)-2,6-diaminopimelic acid dizwitterion ⇌ meso-2,6-diaminopimelic acid dizwitterion in the intracellular. LL-2,6-Diaminoheptanedioate 2-epimerase (EC 5.1.1.7), encoded by LBA0849.
- H(+) + meso-2,6-diaminopimelic acid dizwitterion ⇌ CO(2) + L-lysinium(1+) in the intracellular. meso-2,6-diaminoheptanedioate carboxy-lyase (L-lysine-forming) (EC 4.1.1.20), encoded by LBA0851.
- (S)-2-acetamido-6-oxopimelate(2-) + L-glutamate ⇌ N-acetyl-LL-2,6-diaminopimelate(1-) + 2-oxoglutarate in the intracellular. R04467 (EC 2.6.1.-), encoded by LBA0856 or LBA0937.
- acetate + (2S,6S)-2,6-diaminopimelic acid dizwitterion ⇌ N-acetyl-LL-2,6-diaminopimelate(1-) + H2O in the intracellular. N6-Acetyl-LL-2,6-diaminoheptanedioate amidohydrolase (EC 3.5.1.47), encoded by LBA0853.